One subsystem of YL2 (AGStecher/OMM12-Resource), a genome-scale metabolic model of Bifidobacterium animalis: 18 reactions and 4 genes.

1. pyruvate:thiamin diphosphate acetaldehydetransferase (decarboxylating), EC 2.2.1.6, 4.1.3.18
   Pyruvate + H+ + TPP → CO2 + 2-Hydroxyethyl-ThPP  (cytosol)
   Genes: QQQ89793_1

2. Ethanol:NAD+ oxidoreductase, EC 1.1.1.1
   NAD + Ethanol ⇌ H+ + NADH + Acetaldehyde  (cytosol)
   Genes: QQQ90558_1

3. Glycerol:NAD+ oxidoreductase, EC 1.1.1.1
   NAD + Glycerol ⇌ H+ + NADH + D-Glyceraldehyde  (cytosol)
   Genes: QQQ89607_1 or QQQ90282_1 or QQQ90558_1

4. Retinol:NAD+ oxidoreductase, EC 1.1.1.1
   NAD + Retinol ⇌ H+ + NADH + Retinal  (cytosol)
   Genes: QQQ90558_1

5. Propane-1,3-diol:NAD+ 1-oxidoreductase, EC 1.1.1.1
   H+ + NADH + Propanal ⇌ NAD + Optal  (cytosol)
   Genes: QQQ90558_1

6. Phenylethylalcohol:NAD+ oxidoreductase, EC 1.1.1.1
   NAD + 2-phenylethanol ⇌ H+ + NADH + alpha-Tolualdehyde  (cytosol)
   Genes: QQQ90558_1

7. 4-Hydroxyphenylethanol:NAD+ oxidoreductase, EC 1.1.1.1
   NAD + Tyrosol ⇌ H+ + NADH + 4-Hydroxyphenylacetaldehyde  (cytosol)
   Genes: QQQ90558_1

8. rxn03282, EC 1.1.1.1
   NAD + 5beta-Cholestane-3alpha,7alpha,26-triol ⇌ H+ + NADH + 3alpha,7alpha-Dihydroxy-5beta-cholestan-26-al  (cytosol)
   Genes: QQQ90558_1

9. 3,4-Dihydroxyphenylethyleneglycol:NAD+ oxidoreductase, EC 1.1.1.1
   NAD + 3,4-Dihydroxyphenylethyleneglycol ⇌ H+ + NADH + 3,4-Dihydroxymandelaldehyde  (cytosol)
   Genes: QQQ90558_1

10. 3-Methylbutanol:NAD(P) oxidoreductase, EC 1.1.1.1
   NAD + Isoamyl alcohol ⇌ H+ + NADH + 3-Methylbutanal  (cytosol)
   Genes: QQQ90558_1

11. 1-hydroxymethylnaphthalene:NAD+ oxidoreductase, EC 1.1.1.1
   NAD + 1-Naphthalenemethanol ⇌ H+ + NADH + 1-Naphthaldehyde  (cytosol)
   Genes: QQQ90558_1

12. (2-naphthyl)methanol:NAD+ oxidoreductase, EC 1.1.1.1
   NAD + (2-Naphthyl)methanol ⇌ H+ + NADH + 2-Naphthaldehyde  (cytosol)
   Genes: QQQ90558_1

13. Trichloroethanol:NAD+ oxidoreductase, EC 1.1.1.1
   H+ + NADH + Chloral hydrate → H2O + NAD + Trichloroethanol  (cytosol)
   Genes: QQQ90558_1

14. alcophosphamide:NAD+ oxidoreductase, EC 1.1.1.1
   H+ + NADH + Aldophosphamide ⇌ NAD + Alcophosphamide  (cytosol)
   Genes: QQQ90558_1

15. 2-phenyl-1,3-propanediol monocarbamate:NAD+ oxidoreductase, EC 1.1.1.1
   NAD + 2-Phenyl-1,3-propanediol monocarbamate ⇌ H+ + NADH + 3-Carbamoyl-2-phenylpropionaldehyde  (cytosol)
   Genes: QQQ90558_1

16. 4-hydroxy-5-phenyltetrahydro-1,3-oxazin-2-one:NAD+ oxidoreductase, EC 1.1.1.1
   NAD + 4-Hydroxy-5-phenyltetrahydro-1,3-oxazin-2-one ⇌ H+ + NADH + 5-Phenyl-1,3-oxazinane-2,4-dione  (cytosol)
   Genes: QQQ90558_1

17. trans-3-Chloro-2-propene-1-ol:NAD+ oxidoreductase, EC 1.1.1.1
   NAD + trans-3-Chloro-2-propene-1-ol ⇌ H+ + NADH + 3-Chloroallyl aldehyde  (cytosol)
   Genes: QQQ90558_1

18. cis-3-Chloro-2-propene-1-ol:NAD+ oxidoreductase, EC 1.1.1.1
   NAD + cis-3-Chloro-2-propene-1-ol ⇌ H+ + NADH + cis-3-Chloroallyl aldehyde  (cytosol)
   Genes: QQQ90558_1

Genes: QQQ89793_1, QQQ90558_1, QQQ89607_1, QQQ90282_1

Subsystem: pyruvate fermentation to ethanol II